A KEGG organism pathway
Organism: Endosymbiont of Pachyrhynchus infernalis (Prokaryotes > Bacteria > other Gammaproteobacteria > Nardonella)
Projected from a reference pathway through KEGG orthologs, so not all of it need apply to this organism.
Only part of this genome's gene assignments is listed here.

Reaction sequence 1
1. Phosphoenolpyruvate + D-Erythrose 4-phosphate => 2-Dehydro-3-deoxy-D-arabino-heptonate 7-phosphate. Phosphoenolpyruvate + D-Erythrose 4-phosphate + H2O <=> 2-Dehydro-3-deoxy-D-arabino-heptonate 7-phosphate + Orthophosphate (R01826, EC 2.5.1.54). Catalysed by 3-deoxy-7-phosphoheptulonate synthase: aroF (NARPIN1_01470).
2. 2-Dehydro-3-deoxy-D-arabino-heptonate 7-phosphate => 3-Dehydroquinate. 2-Dehydro-3-deoxy-D-arabino-heptonate 7-phosphate <=> 3-Dehydroquinate + Orthophosphate (R03083, EC 4.2.3.4). Catalysed by 3-dehydroquinate synthase: aroB (NARPIN1_01420).
3. 3-Dehydroquinate => 3-Dehydroshikimate. 3-Dehydroquinate <=> 3-Dehydroshikimate + H2O (R03084, EC 4.2.1.10). Catalysed by 3-dehydroquinate dehydratase II: aroQ (NARPIN1_00720).
4. 3-Dehydroshikimate => Shikimate. Shikimate + NADP+ <=> 3-Dehydroshikimate + NADPH + H+ (R02413, EC 1.1.1.25). Catalysed by shikimate dehydrogenase: aroE (NARPIN1_01280).
5. Shikimate => Shikimate 3-phosphate. ATP + Shikimate <=> ADP + Shikimate 3-phosphate (R02412, EC 2.7.1.71). Catalysed by shikimate kinase: aroK (NARPIN1_01430).
6. Shikimate 3-phosphate => 5-O-(1-Carboxyvinyl)-3-phosphoshikimate. Phosphoenolpyruvate + Shikimate 3-phosphate <=> Orthophosphate + 5-O-(1-Carboxyvinyl)-3-phosphoshikimate (R03460, EC 2.5.1.19). Catalysed by 3-phosphoshikimate 1-carboxyvinyltransferase: aroA (NARPIN1_00080).
7. 5-O-(1-Carboxyvinyl)-3-phosphoshikimate => Chorismate. 5-O-(1-Carboxyvinyl)-3-phosphoshikimate <=> Chorismate + Orthophosphate (R01714, EC 4.2.3.5). Catalysed by chorismate synthase: aroC (NARPIN1_02020).

Reaction sequence 2 (genes listed for only part of it)
1. Chorismate <=> Prephenate (R01715, EC 5.4.99.5). Catalysed by chorismate mutase / prephenate dehydrogenase: tyrA (NARPIN1_01460).
2. Prephenate => 3-(4-Hydroxyphenyl)pyruvate. Prephenate + NAD+ <=> 3-(4-Hydroxyphenyl)pyruvate + CO2 + NADH + H+ (R01728, EC 1.3.1.12). Catalysed by chorismate mutase / prephenate dehydrogenase: tyrA.
3. 3-(4-Hydroxyphenyl)pyruvate => L-Tyrosine. Reaction R00734.

Further reactions
  Glycerone phosphate <=> D-Glyceraldehyde 3-phosphate. D-Glyceraldehyde 3-phosphate <=> Glycerone phosphate (R01015, EC 5.3.1.1). Catalysed by triosephosphate isomerase (TIM): tpiA (NARPIN1_02260).
  2-Phospho-D-glycerate <=> Phosphoenolpyruvate. 2-Phospho-D-glycerate <=> Phosphoenolpyruvate + H2O (R00658, EC 4.2.1.11). Catalysed by enolase 1/2/3: eno (NARPIN1_00770).
  D-Fructose 6-phosphate + D-Glyceraldehyde 3-phosphate <=> D-Erythrose 4-phosphate + D-Xylulose 5-phosphate (R01067, EC 2.2.1.1). Catalysed by transketolase: tktA (NARPIN1_01800).
  Sedoheptulose 7-phosphate + D-Glyceraldehyde 3-phosphate <=> D-Ribose 5-phosphate + D-Xylulose 5-phosphate (R01641, EC 2.2.1.1). Catalysed by transketolase: tktA.

Name of this pathway: Biosynthesis of amino acids - Endosymbiont of Pachyrhynchus infernalis
KEGG pathway eop01230
Class: Pathway map

This map presents a modular architecture of the biosynthesis pathways of twenty amino acids, which may be viewed as consisting of the core part and its extensions. The core part is the KEGG module for conversion of three-carbon compounds from glyceraldehyde-3P to pyruvate, together with the pathways around serine and glycine. This KEGG module is the most conserved one in the KEGG MODULE database and is found in almost all the completely sequenced genomes. The extensions are the pathways containing the reaction modules RM001, RM033, RM032, and RM002 for biosynthesis of branched-chain amino acids (left) and basic amino acids (bottom), and the pathways for biosynthesis of histidine and aromatic amino acids (top right). It is interesting to note that the so-called essential amino acids that cannot be synthesized in human and other organisms generally appear in these extensions. Furthermore, the bottom extension of basic amino acids appears to be most divergent containing multiple pathways for lysine biosynthesis and multiple gene sets for arginine biosynthesis.

Modules complete in this genome
  Shikimate pathway, phosphoenolpyruvate + erythrose-4P => chorismate (M00022)
